Secondary Metabolites: Enterobacterial Common Antigen Biosynthesis (SMP0446061)

Organism: Pseudomonas putida F1
Category: Metabolite Pathway / Metabolic
Propagated by homology from SMP0000975

Description
The biosynthesis of a enterobacterial common antigen can begin with a di-trans,octa-cis-undecaprenyl phosphate interacts with a Uridine diphosphate-N-acetylglucosamine through undecaprenyl-phosphate α-N-acetylglucosaminyl transferase resulting in a N-acetyl-α-D-glucosaminyl-diphospho-ditrans,octacis-undecaprenol and a Uridine 5'-monophosphate. The N-acetyl-α-D-glucosaminyl-diphospho-ditrans,octacis-undecaprenol then reacts with an UDP-ManNAcA from the Amino sugar and nucleotide sugar metabolism pathway. This reaction is metabolized by a UDP-N-acetyl-D-mannosaminuronic acid transferase resulting in a uridine 5' diphosphate, a hydrogen ion and a Undecaprenyl N-acetyl-glucosaminyl-N-acetyl-mannosaminuronate-4-acetamido-4,6-dideoxy-D-galactose pyrophosphate. Glucose 1 phosphate can be metabolize by interacting with a hydrogen ion and a thymidine 5-triphosphate by either reacting with a dTDP-glucose pyrophosphorylase or a dTDP-glucose pyrophosphorylase 2 resulting in the release of a pyrophosphate and a dTDP-D-glucose. The latter compound is then dehydrated through an dTDP-glucose 4,6-dehydratase 2 resulting in water and dTDP-4-dehydro-6-deoxy-D-glucose. The latter compound interacts with L-glutamic acid through a dTDP-4-dehydro-6-deoxy-D-glucose transaminase resulting in the release of oxoglutaric acid and dTDP-thomosamine. The latter compound interacts with acetyl-coa through a dTDP-fucosamine acetyltransferase resulting in a Coenzyme A, a hydrogen Ion and a TDP-Fuc4NAc. Undecaprenyl N-acetyl-glucosaminyl-N-acetyl-mannosaminuronate-4-acetamido-4,6-dideoxy-D-galactose pyrophosphate then interacts with a TDP--Fuc4NAc through a 4-acetamido-4,6-dideoxy-D-galactose transferase resulting in a hydrogen ion, a dTDP and a Undecaprenyl N-acetyl-glucosaminyl-N-acetyl-mannosaminuronate-4-acetamido-4,6-dideoxy-D-galactose pyrophosphate. This compound is then transported through a protein wzxE into the periplasmic space so that it can be incorporated into the outer membrane.